One subsystem of Lactobacillus sakei strain RI-412 (Tjmoutinho/Lactobacillus), a genome-scale metabolic model of Latilactobacillus sakei: 39 reactions and 38 genes.
The model file names no subsystems; reactions are grouped by the subsystem or pathway that their identifiers have in BiGG, VMH, KEGG or MetaCyc, so a group may be only a fragment of its pathway.

1. ATP:CMP phosphotransferase, EC 2.7.4.14, 2.7.4.25
   ATP + CMP + H+ <=> ADP + CDP  (cytosol)
   Genes: 1599__SBML_DOT*SBML_DOT__peg_._498

2. 2'-Deoxycytidine diphosphate:oxidized-thioredoxin 2'-oxidoreductase, EC 1.17.4.1
   CDP + trdrd => H2O + dCDP + trdox  (cytosol)
   Genes: 1599__SBML_DOT*SBML_DOT__peg_._1577 and 1599__SBML_DOT*SBML_DOT__peg_._421 and 1599__SBML_DOT*SBML_DOT__peg_._422

3. ATP:dCMP phosphotransferase, EC 2.7.4.14, 2.7.4.25
   ATP + H+ + dCMP <=> ADP + dCDP  (cytosol)
   Genes: 1599__SBML_DOT*SBML_DOT__peg_._498

4. NADPH:oxidized-thioredoxin oxidoreductase, EC 1.6.4.5, 1.8.1.9
   NADPH + H+ + trdox <=> NADP + trdrd  (cytosol)
   Genes: 1599__SBML_DOT*SBML_DOT__peg_._211 or 1599__SBML_DOT*SBML_DOT__peg_._993

5. 2'-Deoxyuridine 5'-triphosphate:oxydized-thioredoxin 2'-oxidoreductase, EC 1.17.4.2
   CTP + trdrd => H2O + dCTP + trdox  (cytosol)
   Genes: 1599__SBML_DOT*SBML_DOT__peg_._116

6. 2'-Deoxyuridine 5'-triphosphate:oxydized-thioredoxin 2'-oxidoreductase, EC 1.17.4.2
   UTP + trdrd => H2O + dUTP + trdox  (cytosol)
   Genes: 1599__SBML_DOT*SBML_DOT__peg_._116

7. dUTP nucleotidohydrolase, EC 3.6.1.19, 3.6.1.23
   H2O + dUTP => PPi + 2 H+ + dUMP  (cytosol)
   Genes: 1599__SBML_DOT*SBML_DOT__peg_._1899 or 1599__SBML_DOT*SBML_DOT__peg_._134

8. ATP:deoxyuridine 5'-phosphotransferase, EC 2.7.1.21
   ATP + Deoxyuridine <=> ADP + H+ + dUMP  (cytosol)
   Genes: 1599__SBML_DOT*SBML_DOT__peg_._616

9. ATP:dUMP phosphotransferase, EC 2.7.4.4, 2.7.4.9
   ATP + H+ + dUMP <=> ADP + dUDP  (cytosol)
   Genes: 1599__SBML_DOT*SBML_DOT__peg_._374

10. 5,10-Methylenetetrahydrofolate:dUMP C-methyltransferase, EC 2.1.1.45
   5-10-Methylenetetrahydrofolate + dUMP => dTMP + Dihydrofolate  (cytosol)
   Genes: 1599__SBML_DOT*SBML_DOT__peg_._481

11. ATP:thymidine 5'-phosphotransferase, EC 2.7.1.21
   ATP + Thymidine <=> ADP + H+ + dTMP  (cytosol)
   Genes: 1599__SBML_DOT*SBML_DOT__peg_._616

12. ATP:dTMP phosphotransferase, EC 2.7.4.12, 2.7.4.13, 2.7.4.9
   ATP + H+ + dTMP <=> ADP + dTDP  (cytosol)
   Genes: 1599__SBML_DOT*SBML_DOT__peg_._1089

13. 2'-Deoxyuridine 5'-diphosphate:oxidized-thioredoxin 2'-oxidoreductase, EC 1.17.4.1
   UDP + trdrd => H2O + dUDP + trdox  (cytosol)
   Genes: 1599__SBML_DOT*SBML_DOT__peg_._1577 and 1599__SBML_DOT*SBML_DOT__peg_._421 and 1599__SBML_DOT*SBML_DOT__peg_._422

14. dCMP aminohydrolase, EC 3.5.4.12
   H2O + H+ + dCMP => NH3 + dUMP  (cytosol)
   Genes: 1599__SBML_DOT*SBML_DOT__peg_._549

15. (S)-Dihydroorotate amidohydrolase, EC 3.5.2.3
   H2O + S-Dihydroorotate <=> H+ + N-Carbamoyl-L-aspartate  (cytosol)
   Genes: 1599__SBML_DOT*SBML_DOT__peg_._434

16. ITP:cytidine 5'-phosphotransferase, EC 2.7.1.48
   ITP + Cytidine <=> CMP + H+ + IDP  (cytosol)
   Genes: 1599__SBML_DOT*SBML_DOT__peg_._498

17. ITP:uridine 5'-phosphotransferase, EC 2.7.1.48
   ITP + Uridine <=> H+ + IDP + UMP  (cytosol)
   Genes: 1599__SBML_DOT*SBML_DOT__peg_._1300

18. GTP:uridine 5'-phosphotransferase, EC 2.7.1.48
   GTP + Uridine <=> GDP + H+ + UMP  (cytosol)
   Genes: 1599__SBML_DOT*SBML_DOT__peg_._1300

19. ATP:UMP phosphotransferase, EC 2.7.4.14, 2.7.4.22, 2.7.4.4
   ATP + H+ + UMP <=> ADP + UDP  (cytosol)
   Genes: 1599__SBML_DOT*SBML_DOT__peg_._866 or 1599__SBML_DOT*SBML_DOT__peg_._374

20. ATP:uridine 5'-phosphotransferase, EC 2.7.1.48
   ATP + Uridine <=> ADP + H+ + UMP  (cytosol)
   Genes: 1599__SBML_DOT*SBML_DOT__peg_._1300

21. GTP:cytidine 5'-phosphotransferase, EC 2.7.1.-, 2.7.1.48
   GTP + Cytidine <=> GDP + CMP + H+  (cytosol)
   Genes: 1599__SBML_DOT*SBML_DOT__peg_._1300

22. UTP:L-glutamine amido-ligase (ADP-forming), EC 6.3.4.2
   H2O + ATP + L-Glutamine + UTP => ADP + Phosphate + L-Glutamate + CTP + 2 H+  (cytosol)
   Genes: 1599__SBML_DOT*SBML_DOT__peg_._1844

23. UTP:ammonia ligase(ADP-forming), EC 6.3.4.2
   ATP + NH3 + UTP <=> ADP + Phosphate + CTP + 2 H+  (cytosol)
   Genes: 1599__SBML_DOT*SBML_DOT__peg_._1844

24. 5-Methylcytosine aminohydrolase, EC 3.5.4.1
   H2O + H+ + 5-Methylcytosine => NH3 + Thymine  (cytosol)
   Genes: 1599__SBML_DOT*SBML_DOT__peg_._906 or 1599__SBML_DOT*SBML_DOT__peg_._907

25. hydrogen-carbonate:L-glutamine amido-ligase (ADP-forming, carbamate-phosphorylating), EC 6.3.5.5
   H2O + 2 ATP + L-Glutamine + H2CO3 => 2 ADP + Phosphate + L-Glutamate + 2 H+ + Carbamoylphosphate  (cytosol)
   Genes: 1599__SBML_DOT*SBML_DOT__peg_._435 and 1599__SBML_DOT*SBML_DOT__peg_._436

26. Carbamoyl-phosphate:L-aspartate carbamoyltransferase, EC 2.1.3.2
   L-Aspartate + Carbamoylphosphate => Phosphate + H+ + N-Carbamoyl-L-aspartate  (cytosol)
   Genes: 1599__SBML_DOT*SBML_DOT__peg_._433 or 1599__SBML_DOT*SBML_DOT__peg_._1534

27. ATP:cytidine 5'-phosphotransferase, EC 2.7.1.-, 2.7.1.213, 2.7.1.48
   ATP + Cytidine <=> ADP + CMP + H+  (cytosol)
   Genes: 1599__SBML_DOT*SBML_DOT__peg_._1300

28. UTP:cytidine 5'-phosphotransferase, EC 2.7.1.48
   UTP + Cytidine <=> UDP + CMP + H+  (cytosol)
   Genes: 1599__SBML_DOT*SBML_DOT__peg_._1300

29. Deoxycytidine aminohydrolase, EC 3.5.4.14, 3.5.4.5
   H2O + H+ + Deoxycytidine => NH3 + Deoxyuridine  (cytosol)
   Genes: 1599__SBML_DOT*SBML_DOT__peg_._365

30. deoxyuridine:orthophosphate 2-deoxy-D-ribosyltransferase, EC 2.4.2.1, 2.4.2.23, 2.4.2.3
   Phosphate + Deoxyuridine <=> Uracil + deoxyribose-1-phosphate  (cytosol)
   Genes: 1599__SBML_DOT*SBML_DOT__peg_._1709 or 1599__SBML_DOT*SBML_DOT__peg_._1705

31. uracil hydro-lyase (adding D-ribose 5-phosphate;pseudouridine-5'-phosphate-forming), EC 3.2.-.-, 4.2.1.70
   Uracil + ribose-5-phosphate => H2O + Pseudouridine 5'-phosphate  (cytosol)
   Genes: (1599__SBML_DOT*SBML_DOT__peg_._1358 or 1599__SBML_DOT*SBML_DOT__peg_._310 or 1599__SBML_DOT*SBML_DOT__peg_._430) and 1599__SBML_DOT*SBML_DOT__peg_._144 and 1599__SBML_DOT*SBML_DOT__peg_._504

32. UMP:diphosphate phospho-alpha-D-ribosyltransferase, EC 2.4.2.9
   Uracil + PRPP => PPi + H+ + UMP  (cytosol)
   Genes: 1599__SBML_DOT*SBML_DOT__peg_._431 and 1599__SBML_DOT*SBML_DOT__peg_._611

33. Uridine:phosphate alpha-D-ribosyltransferase, EC 2.4.2.2, 2.4.2.3
   Phosphate + Uridine <=> Uracil + Ribose 1-phosphate  (cytosol)
   Genes: 1599__SBML_DOT*SBML_DOT__peg_._1705

34. Cytidine:orthophosphate alpha-D-ribosyltransferase, EC 2.4.2.2
   Phosphate + Cytidine <=> Cytosine + Ribose 1-phosphate  (cytosol)
   Genes: 1599__SBML_DOT*SBML_DOT__peg_._1705

35. Cytosine aminohydrolase, EC 3.5.4.1
   H2O + H+ + Cytosine => NH3 + Uracil  (cytosol)
   Genes: 1599__SBML_DOT*SBML_DOT__peg_._906 or 1599__SBML_DOT*SBML_DOT__peg_._907

36. (S)-dihydroorotate:fumarate oxidoreductase, EC 1.3.3.1, 1.3.98.1
   O2 + S-Dihydroorotate => H2O2 + Orotate  (cytosol)
   Genes: 1599__SBML_DOT*SBML_DOT__peg_._1129

37. Orotidine-5'-phosphate:diphosphate phospho-alpha-D-ribosyl-transferase, EC 2.4.2.10
   PRPP + Orotate => PPi + H+ + Orotidylic acid  (cytosol)
   Genes: 1599__SBML_DOT*SBML_DOT__peg_._440 or 1599__SBML_DOT*SBML_DOT__peg_._349

38. orotidine-5'-phosphate carboxy-lyase (UMP-forming), EC 4.1.1.23
   H+ + Orotidylic acid => CO2 + UMP  (cytosol)
   Genes: 1599__SBML_DOT*SBML_DOT__peg_._439

39. Cytidine aminohydrolase, EC 3.5.4.5
   H2O + H+ + Cytidine => NH3 + Uridine  (cytosol)
   Genes: 1599__SBML_DOT*SBML_DOT__peg_._365

Subsystem: Pyrimidine metabolism